Lysosome - Arthrobacter sp. 'calajunan' LS16
KEGG pathway arl04142
Organism: Arthrobacter sp. 'calajunan' LS16 (Prokaryotes > Bacteria > Actinomycetota > Arthrobacter)
Projected from a reference pathway through KEGG orthologs, so not all of it need apply to this organism.
Only part of this genome's gene assignments is listed here.
Class: Cellular Processes > Transport and catabolism

[Genes]
* AFL94_13940: hypothetical protein [K01186; EC 3.2.1.18]
* AFL94_03380: sulfatase-modifying factor 1 [K13444; EC 1.8.3.7]
